One subsystem of Path2Models BMID000000142334, a genome-scale metabolic model of Shigella flexneri serotype X (strain 2002017): 26 reactions and 22 genes.
The model assigns no subsystems; reactions are grouped by the KEGG pathway of their KEGG reaction, so a group may be only a fragment of its pathway. Arrows are two-way because the pipeline did not curate directions.

1. Bilirubin beta-diglucuronide glucuronosohydrolase, EC 1.-.-.-, 3.2.1.31
   bis(beta-glucosyluronate)bilirubin + 2 H2O + 3 AH2 ⇌ 2 D-glucopyranuronate + 3 an oxidized electron acceptor + D-Urobilinogen  (intracellular)
   Genes: SFxv_1839
   KEGG R04979

2. protoheme IX farnesyltransferase, EC 2.5.1.-
   H2O + heme b + Farnesyl diphosphate ⇌ diphosphate(3-) + ferroheme o  (intracellular)
   Genes: SFxv_0410
   KEGG R07411

3. L-glutamate:tRNA(Glu) ligase (AMP-forming), EC 6.1.1.17, 6.1.1.24
   ATP + L-glutamate + tRNA(Glu) ⇌ diphosphate(3-) + AMP + L-glutamyl-tRNA(Glu)  (intracellular)
   Genes: SFxv_2710
   KEGG R05578

4. L-glutamate-semialdehyde: NADP+ oxidoreductase(L-glutamyl-tRNA(Glu)-forming), EC 1.2.1.70
   H(+) + NADPH + L-glutamyl-tRNA(Glu) ⇌ (S)-4-amino-5-oxopentanoic acid zwitterion + NADP(+) + tRNA(Glu)  (intracellular)
   Genes: SFxv_1385
   KEGG R04109

5. (S)-4-Amino-5-oxopentanoate 4,5-aminomutase, EC 5.4.3.8
   5-aminolevulinate ⇌ (S)-4-amino-5-oxopentanoic acid zwitterion  (intracellular)
   Genes: SFxv_0154
   KEGG R02272

6. R05222, EC 2.7.7.62
   H(+) + GTP + adenosylcobinamide phosphate(1-) ⇌ diphosphate(3-) + adenosylcobinamide-GDP  (intracellular)
   Genes: SFxv_2295
   KEGG R05222

7. R05223, EC 2.7.8.26
   H(+) + GMP(3-) + adenosylcobalamin ⇌ adenosylcobinamide-GDP + alpha-ribazole  (intracellular)
   Genes: SFxv_2294
   KEGG R05223

8. R04594, EC 3.1.3.73
   alpha-ribazole + phosphate ⇌ alpha-ribazole 5'-phosphate(2-) + H2O  (intracellular)
   Genes: SFxv_0710
   KEGG R04594

9. Nicotinate-nucleotide:dimethylbenzimidazole phospho-D-ribosyltransferase, EC 2.4.2.21
   H(+) + alpha-ribazole 5'-phosphate(2-) + nicotinate ⇌ 5,6-dimethylbenzimidazole + nicotinate beta-D-ribonucleotide  (intracellular)
   Genes: SFxv_2293
   KEGG R04148

10. protoheme ferro-lyase (protoporphyrin-forming), EC 4.99.1.1
   2 H(+) + heme b ⇌ Fe(2+) + Protoporphyrin  (intracellular)
   Genes: SFxv_0465
   KEGG R00310

11. Fe(II):oxygen oxidoreductase, EC 1.16.3.1
   4 H(+) + 4 Fe(2+) + dioxygen ⇌ 4 Fe(3+) + 2 H2O  (intracellular)
   Genes: SFxv_2179
   KEGG R00078

12. S-Adenosyl-L-methionine:uroporphyrin-III C-methyltransferase, EC 4.99.1.4
   H(+) + 2 H(+) + siroheme ⇌ Fe(2+) + sirohydrochlorin  (intracellular)
   Genes: SFxv_3698
   KEGG R02864

13. S-Adenosyl-L-methionine:uroporphyrin-III C-methyltransferase, EC 1.3.1.76, 2.1.1.107
   H(+) + NADH(2-) + sirohydrochlorin ⇌ NAD(+) + dihydrosirohydrochlorin  (intracellular)
   Genes: SFxv_3698
   KEGG R03947

14. S-adenosyl-L-methionine:uroporphyrin-III C-methyltransferase, EC 2.1.1.107
   H(+) + 2 S-adenosyl-L-homocysteine + dihydrosirohydrochlorin ⇌ 2 S-adenosyl-L-methionine + uroporphyrinogen III(8-)  (intracellular)
   Genes: SFxv_3698 or SFxv_4223
   KEGG R03194

15. coproporphyrinogen-III:S-adenosyl-L-methionine oxidoreductase(decarboxylating), EC 1.3.99.22
   2 CO(2) + 2 5'-deoxyadenosine + protoporphyrinogen(2-) + 2 L-methionine zwitterion ⇌ 2 S-adenosyl-L-methionine + coproporphyrinogen III(4-)  (intracellular)
   Genes: SFxv_3226 or SFxv_4293 or SFxv_2740
   KEGG R06895

16. Coproporphyrinogen:oxygen oxidoreductase(decarboxylating), EC 1.3.3.3
   2 H(+) + dioxygen + coproporphyrinogen III(4-) ⇌ 2 CO(2) + 2 H2O + protoporphyrinogen(2-)  (intracellular)
   Genes: SFxv_2740 or SFxv_3226 or SFxv_4293
   KEGG R03220

17. protoporphyrinogen IX:menaquinone oxidoreductase, EC 1.3.5.3
   Protoporphyrin + 3 Menaquinol ⇌ protoporphyrinogen(2-) + 3 Menaquinone  (intracellular)
   Genes: SFxv_4279
   KEGG R09489

18. protoporphyrinogen-IX:oxygen oxidoreductase, EC 1.3.3.4
   3 hydrogen peroxide + Protoporphyrin ⇌ protoporphyrinogen(2-) + 3 dioxygen  (intracellular)
   Genes: SFxv_4279
   KEGG R03222

19. Hydroxymethylbilane hydro-lyase(cyclizing), EC 4.2.1.75
   H2O + uroporphyrinogen III(8-) ⇌ preuroporphyrinogen(8-)  (intracellular)
   Genes: SFxv_4224
   KEGG R03165

20. porphobilinogen:(4-[2-carboxyethyl]-3-[carboxymethyl]pyrrol-2-yl)methyltransferase (hydrolysing), EC 2.5.1.61, 4.2.1.24, 4.3.1.8
   H2O + 4 porphobilinogen(1-) ⇌ 4 NH4(+) + preuroporphyrinogen(8-)  (intracellular)
   Genes: SFxv_4225
   KEGG R00084

21. NADH:cob(III)alamine oxidoreductase, EC 1.16.1.3
   H(+) + 2 H2O + NAD(+) + 2 cob(II)alamin ⇌ 2 H(+) + NADH(2-) + 2 hydroxocobalamin  (intracellular)
   Genes: SFxv_4273
   KEGG R00097

22. 5-aminolevulinate hydro-lyase (adding 5-aminolevulinate and cyclizing; porphobilinogen-forming), EC 4.2.1.24
   H(+) + 2 H2O + porphobilinogen(1-) ⇌ 2 5-aminolevulinate  (intracellular)
   Genes: SFxv_0263
   KEGG R00036

23. ATP:cob(I)yrinic acid-a,c-diamide Cobeta-adenosyltransferase, EC 2.5.1.17
   H(+) + ATP + Cob(I)yrinate a,c diamide ⇌ adenosylcob(III)yrinate a,c-diamide + triphosphate(4-)  (intracellular)
   Genes: SFxv_1443
   KEGG R05220

24. ATP:cobinamide Cobeta-adenosyltransferase, EC 2.5.1.17
   H(+) + cob(I)inamide + ATP ⇌ triphosphate(4-) + adenosylcobinamide  (intracellular)
   Genes: SFxv_1443
   KEGG R07268

25. R05221, EC 2.7.1.156
   H(+) + ADP + adenosylcobinamide phosphate(1-) ⇌ ATP + adenosylcobinamide  (intracellular)
   Genes: SFxv_2295
   KEGG R05221

26. R06558, EC 2.7.1.156
   H(+) + GTP + adenosylcobinamide ⇌ H(+) + GDP(2-) + adenosylcobinamide phosphate(1-)  (intracellular)
   Genes: SFxv_2295
   KEGG R06558

Genes: SFxv_3226, SFxv_4293, SFxv_2740, SFxv_4273, SFxv_1839, SFxv_0410, SFxv_0465, SFxv_2179, SFxv_4224, SFxv_3698, SFxv_4223, SFxv_4225, SFxv_0263, SFxv_0154, SFxv_1385, SFxv_2710, SFxv_1443, SFxv_2295, SFxv_2294, SFxv_0710, SFxv_2293, SFxv_4279

Subsystem: Porphyrin and chlorophyll metabolism